Degradation of aromatic compounds - Aggregatibacter segnis
KEGG pathway aseg01220
Organism: Aggregatibacter segnis (Prokaryotes > Bacteria > other Gammaproteobacteria > Aggregatibacter)
The steps and any description are KEGG's general ones. This genome's genes are matched to them by orthology.
Class: Pathway map

Microorganisms are known to be capable of degrading diverse chemical substances including man-made chemicals in the environment that are mostly aromatic compounds. This diagram illustrates combination patterns of reaction modules for biodegradation of aromatic compounds, consisting of three main types of ring dihydroxylation modules, followed by meta- or ortho-cleavage modules, together with an optional preprocessing module for converting methyl group to carboxyl group on the aromatic ring.

## Reactions
2-Hydroxymuconate <=> gamma-Oxalocrotonate (R03966, EC 5.3.2.6). Catalysed by 4-oxalocrotonate tautomerase: NCTC10977_00174.
2-Hydroxy-5-methyl-cis,cis-muconate <=> 2-Oxo-5-methyl-cis-muconate (R05389, EC 5.3.2.6). Catalysed by 4-oxalocrotonate tautomerase: NCTC10977_00174.
